Glycerolipid metabolism in an organism or community that the file does not name
Subsystem of nanno_CCMP537_ori (svooss/iSO1949_N_oceanica-GEM), a genome-scale metabolic model of an organism or community that the file does not name. It holds 20 reactions and 10 genes.

reaction | equation | compartment | EC | gene rule | PMID
oleate desaturase (2'-18:4(5Z,9Z,12Z,15Z)/18:2(9Z,12Z)/16:0) | 2'-O-all-cis-5,9,12,15-octadecatetraenoyl-sulfoquinovosyldiacylglycerol (2'-18:4(5,9,12,15)/18:1(9Z)/16:0) + 2 NADH + O2 → 2'-O-all-cis-5,9,12,15-octadecatetraenoyl-sulfoquinovosyldiacylglycerol (2'-18:4(5,9,12,15)/18:2(9Z,12Z)/16:0) + 2 H2O + 2 NAD+ | cytoplasm | - | evm.model.NODE_6407_length_1116_cov_101.534050.1 or evm.model.NODE_20397_length_61192_cov_42.414124.5 or evm.model.NODE_10314_length_9777_cov_57.246086.2 | -
linoleate desaturase (2'-18:4(5Z,9Z,12Z,15Z)/18:3(9Z,12Z,15Z)/16:0) | 2'-O-all-cis-5,9,12,15-octadecatetraenoyl-sulfoquinovosyldiacylglycerol (2'-18:4(5,9,12,15)/18:2(9Z,12Z)/16:0) + 2 NADH + O2 → 2'-O-all-cis-5,9,12,15-octadecatetraenoyl-sulfoquinovosyldiacylglycerol (2'-18:4(5,9,12,15)/18:3(9Z,12Z,15Z)/16:0) + 2 H2O + 2 NAD+ | cytoplasm | - | evm.model.NODE_6407_length_1116_cov_101.534050.1 or evm.model.NODE_20397_length_61192_cov_42.414124.5 or evm.model.NODE_10314_length_9777_cov_57.246086.2 | -
oleate desaturase (2'-18:3(5Z,9Z,12Z)/18:2(9Z,12Z)/16:0) | 2'-O-all-cis-5,9,12-octadecatrienoyl-sulfoquinovosyldiacylglycerol (2'-18:3(5,9,12)/18:1(9Z)/16:0) + 2 NADH + O2 → 2'-O-all-cis-5,9,12-octadecatrienoyl-sulfoquinovosyldiacylglycerol (2'-18:3(5,9,12)/18:2(9Z,12Z)/16:0) + 2 H2O + 2 NAD+ | cytoplasm | - | evm.model.NODE_6407_length_1116_cov_101.534050.1 or evm.model.NODE_20397_length_61192_cov_42.414124.5 or evm.model.NODE_10314_length_9777_cov_57.246086.2 | -
linoleate desaturase (2'-18:3(5Z,9Z,12Z)/18:3(9Z,12Z,15Z)/16:0) | 2'-O-all-cis-5,9,12-octadecatrienoyl-sulfoquinovosyldiacylglycerol (2'-18:3(5,9,12)/18:2(9Z,12Z)/16:0) + 2 NADH + O2 → 2'-O-all-cis-5,9,12-octadecatrienoyl-sulfoquinovosyldiacylglycerol (2'-18:3(5,9,12)/18:3(9Z,12Z,15Z)/16:0) + 2 H2O + 2 NAD+ | cytoplasm | - | evm.model.NODE_6407_length_1116_cov_101.534050.1 or evm.model.NODE_20397_length_61192_cov_42.414124.5 or evm.model.NODE_10314_length_9777_cov_57.246086.2 | -
long-chain acyl-CoA synthetase (18:0) | ATP + CoA + octadecanoate (n-C18:0) → AMP + octadecanoyl-coa + Diphosphate | cytoplasm | 6.2.1.3 | evm.model.NODE_3885_length_7721_cov_39.424686.2 | -
glycerol-3-phosphate: acyl-coa acyltransferase (18:0) | Glycerol 3-phosphate + octadecanoyl-coa → 1-octadecanoyl-sn-glycerol 3-phosphate + CoA | cytoplasm | 2.3.1.15 | evm.model.NODE_13329_length_8810_cov_35.548580.1 | -
long-chain acyl-CoA synthetase (18:1(9Z)) | ATP + CoA + octadecenoate (18:1(9Z)) → AMP + (9Z)-octadecenoyl-coa + Diphosphate | cytoplasm | - | evm.model.NODE_3885_length_7721_cov_39.424686.2 | -
glycerol-3-phosphate: acyl-coa acyltransferase (18:1(9Z)) | Glycerol 3-phosphate + (9Z)-octadecenoyl-coa → 1-octadec-9-enoyl-sn-glycerol 3-phosphate + CoA | cytoplasm | - | evm.model.NODE_13329_length_8810_cov_35.548580.1 | -
long-chain acyl-CoA synthetase (18:1(11Z)) | ATP + CoA + octadecenoate (18:1(11Z)) → AMP + (11Z)-octadecenoyl-coa + Diphosphate | cytoplasm | - | evm.model.NODE_3885_length_7721_cov_39.424686.2 | -
glycerol-3-phosphate: acyl-coa acyltransferase (18:1(11Z)) | Glycerol 3-phosphate + (11Z)-octadecenoyl-coa → 1-octadec-11-enoyl-sn-glycerol 3-phosphate + CoA | cytoplasm | 2.3.1.15 | evm.model.NODE_13329_length_8810_cov_35.548580.1 | -
glycerol-3-phosphate acyltransferase (C16:0) | Glycerol 3-phosphate + Palmitoyl-ACP (n-C16:0ACP) → 1-hexadecanoyl-sn-glycerol 3-phosphate + acyl carrier protein | H | 2.3.1.15 | NSV4U003861.m.20635 | -
glycerol-3-phosphate acyltransferase (C18:0) | Glycerol 3-phosphate + Octadecanoyl-ACP (n-C18:0ACP) → octadecanoyl-glycerol-3-phosphate + acyl carrier protein | H | 2.3.1.15 | NSV4U003861.m.20635 | -
glycerol-3-phosphate acyltransferase ((9Z)-C18:1) | Glycerol 3-phosphate + cis-octadec-9-enoyl-[acyl-carrier protein] ((9Z)-n-C18:1) → octadecenoyl-glycerol-3-phosphate + acyl carrier protein | H | - | NSV4U003861.m.20635 | -
glycerol-3-phosphate acyltransferase ((11Z)-C18:1) | Glycerol 3-phosphate + cis-octadec-11-enoyl-[acyl-carrier protein] ((11Z)-n-C18:1) → octadecenoyl-glycerol-3-phosphate + acyl carrier protein | H | 2.3.1.15 | NSV4U003861.m.20635 | -
glyceraldehyde oxidoreductase (NAD) | (R)-Glycerate + 2 H+ + NADH ⇌ D-Glyceraldehyde + H2O + NAD+ | cytoplasm | - | evm.model.NODE_13267_length_38606_cov_34.764957.8 | -
alcohol dehydrogenase (glycerol, NAD) | D-Glyceraldehyde + H+ + NADH ⇌ Glycerol + NAD+ | cytoplasm | 1.1.1.21, 1.1.1.72 | NSV4U004802.m.22075 | -
alcohol dehydrogenase (glycerol, NADP) | D-Glyceraldehyde + H+ + NADPH ⇌ Glycerol + NADP+ | cytoplasm | 1.1.1.2, 1.1.1.21, 1.1.1.372 | NSV4U004802.m.22075 | -
glycerol kinase | ATP + Glycerol → ADP + Glycerol 3-phosphate + H+ | cytoplasm | 2.7.1.30 | NSV4U003006.m.19307 | -
glycerol-3-phosphate: acyl-coa acyltransferase (16:0) | Glycerol 3-phosphate + Palmitoyl-CoA (n-C16:0CoA) → 1-hexadecanoyl-sn-glycerol 3-phosphate + CoA | cytoplasm | 2.3.1.15 | evm.model.NODE_13329_length_8810_cov_35.548580.1 | -
UDP-sulfoquinovose synthase | HSO3 + UDP-glucose → H2O + UDP-6-sulfoquinovose | H | 3.13.1.1 | evm.model.NODE_166_length_28518_cov_35.946140.3 | -

Genes: NSV4U004802.m.22075, evm.model.NODE_6407_length_1116_cov_101.534050.1, evm.model.NODE_20397_length_61192_cov_42.414124.5, evm.model.NODE_10314_length_9777_cov_57.246086.2, evm.model.NODE_3885_length_7721_cov_39.424686.2, evm.model.NODE_13329_length_8810_cov_35.548580.1, NSV4U003861.m.20635, evm.model.NODE_13267_length_38606_cov_34.764957.8, NSV4U003006.m.19307, evm.model.NODE_166_length_28518_cov_35.946140.3